SRR9222348.asm1 (Gibbons-Lab/2021_microbiome_course_data): Glycerolipid metabolism
Organism: an organism or community that the file does not name
3 reactions and 5 genes.
The model file names no subsystems; reactions are grouped by the subsystem or pathway that their identifiers have in BiGG, VMH, KEGG or MetaCyc, so a group may be only a fragment of its pathway.

- D-Glyceraldehyde + H+ + NADPH ⇌ Glycerol + NADP+ in the cytosol. Alcohol dehydrogenase  glycerol  NADP (EC 1.1.1.2, 1.1.1.21, 1.1.1.372, 1.1.1.72), encoded by k141_692_31 or k141_955_32.
- ATP + Dihydroxyacetone → ADP + Dihydroxyacetone phosphate + H+ in the cytosol. Dihydroxyacetone kinase (EC 2.7.1.29), encoded by k141_333_227 or k141_333_228.
- D-Glyceraldehyde + H2O + NAD+ → (R)-Glycerate + 2 H+ + NADH in the cytosol. D-Glyceraldehyde dehydrogenase (EC 1.2.1.3), encoded by k141_333_76.